One subsystem of kegg_model (ArnaudBelcour/kegg2bipartitegraph), a genome-scale metabolic model of an organism or community that the file does not name: 11 reactions and 34 genes.

1. acetate:CoA ligase (AMP-forming)
   ATP + Acetate + CoA => AMP + Diphosphate + Acetyl-CoA  (cytosol)
   Genes: K01895 or K01913

2. acetyl-CoA decarbonylase / synthase (ACDS)
   Acetyl-CoA + 5,6,7,8-Tetrahydromethanopterin => CoA + 5-Methyl-5,6,7,8-tetrahydromethanopterin + CO  (cytosol)
   Genes: K00193 or K00194 or K00197

3. 5-methyl-5,6,7,8-tetrahydromethanopterin:2-mercaptoethanesulfonate 2-methyltransferas
   5-Methyl-5,6,7,8-tetrahydromethanopterin + Coenzyme M + 2 Sodium cation => 5,6,7,8-Tetrahydromethanopterin + 2-(Methylthio)ethanesulfonate + 2 Sodium cation  (cytosol)
   Genes: K00577 or K00578 or K00579 or K00580 or K00581 or K00582 or K00583 or K00584

4. 2-(methylthio)ethanesulfonate:N-(7-thioheptanoyl)-3-O-phosphothreonine S-(2-sulfoethyl)thiotransferase
   Coenzyme B + 2-(Methylthio)ethanesulfonate => Coenzyme M 7-mercaptoheptanoylthreonine-phosphate heterodisulfide + Methane  (cytosol)
   Genes: K00399 or K00401 or K00402

5. coenzyme B:coenzyme M:methanophenazine oxidoreductase
   Coenzyme M 7-mercaptoheptanoylthreonine-phosphate heterodisulfide + Dihydromethanophenazine => Coenzyme B + Coenzyme M + Methanophenazine  (cytosol)
   Genes: K08264 or K08265

6. CoB,CoM,ferredoxin:coenzyme F420 oxidoreductase
   Coenzyme B + Coenzyme M + 2 Coenzyme F420 + 2 Reduced ferredoxin + 2 H+ => Coenzyme M 7-mercaptoheptanoylthreonine-phosphate heterodisulfide + 2 Reduced coenzyme F420 + 2 Oxidized ferredoxin  (cytosol)
   Genes: K03388 or K03389 or K03390

7. CoB,CoM:ferredoxin oxidoreductase
   Coenzyme B + Coenzyme M + 2 Oxidized ferredoxin => Coenzyme M 7-mercaptoheptanoylthreonine-phosphate heterodisulfide + 2 Reduced ferredoxin + 2 H+  (cytosol)
   Genes: K03388 or K03389 or K03390 or K22480 or K22481 or K22482

8. coenzyme B,coenzyme M,ferredoxin:formate oxidoreductase
   Coenzyme B + Coenzyme M + 2 Reduced ferredoxin + 2 CO2 + 2 H+ => Coenzyme M 7-mercaptoheptanoylthreonine-phosphate heterodisulfide + 2 Oxidized ferredoxin + 2 Formate  (cytosol)
   Genes: K00125 or K03388 or K03389 or K03390 or K14127 or K22516

9. CoB,CoM,ferredoxin:H2 oxidoreductase
   Coenzyme B + Coenzyme M + 2 Reduced ferredoxin + 2 H+ => Coenzyme M 7-mercaptoheptanoylthreonine-phosphate heterodisulfide + 2 Oxidized ferredoxin + 2 Hydrogen  (cytosol)
   Genes: K03388 or K03389 or K03390 or K14126 or K14127 or K14128

10. acetyl-CoA:phosphate acetyltransferase
   Acetyl-CoA + Orthophosphate => CoA + Acetyl phosphate  (cytosol)
   Genes: K00625 or K04020 or K13788 or K15024

11. ATP:acetate phosphotransferase
   ATP + Acetate => ADP + Acetyl phosphate  (cytosol)
   Genes: K00925

Subsystem: Methanogenesis, acetate => methane